Cardiolipin Biosynthesis CL(20:4(5Z,8Z,11Z,14Z)/20:3(11Z,14Z,17Z)/14:0/22:5(4Z,7Z,10Z,13Z,16Z)) (SMP0248779)

Organism: Homo sapiens
Category: Metabolite Pathway / Metabolic

Summary:
Cardiolipin (CL) is an important component of the inner mitochondrial membrane where it constitutes about 20% of the total lipid composition. It is essential for the optimal function of numerous enzymes that are involved in mitochondrial energy metabolism (Wikipedia). Cardiolipin biosynthesis occurs mainly in the mitochondria, but there also exists an alternative synthesis route for CDP-diacylglycerol that takes place in the endoplasmic reticulum. This second route may supplement this pathway. All membrane-localized enzymes are coloured dark green in the image. First, dihydroxyacetone phosphate (or glycerone phosphate) from glycolysis is used by the cytosolic enzyme glycerol-3-phosphate dehydrogenase [NAD(+)] to synthesize sn-glycerol 3-phosphate. Second, the mitochondrial outer membrane enzyme glycerol-3-phosphate acyltransferase esterifies an acyl-group to the sn-1 position of sn-glycerol 3-phosphate to form 1-acyl-sn-glycerol 3-phosphate (lysophosphatidic acid or LPA). Third, the enzyme 1-acyl-sn-glycerol-3-phosphate acyltransferase converts LPA into phosphatidic acid (PA or 1,2-diacyl-sn-glycerol 3-phosphate) by esterifying an acyl-group to the sn-2 position of the glycerol backbone. PA is then transferred to the inner mitochondrial membrane to continue cardiolipin synthesis. Fourth, magnesium-dependent phosphatidate cytidylyltransferase catalyzes the conversion of PA into CDP-diacylglycerol. Fifth, CDP-diacylglycerol--glycerol-3-phosphate 3-phosphatidyltransferase synthesizes phosphatidylglycerophosphate (PGP). Sixth, phosphatidylglycerophosphatase and protein-tyrosine phosphatase dephosphorylates PGP to form phosphatidylglycerol (PG). Last, cardiolipin synthase catalyzes the synthesis of cardiolipin by transferring a phosphatidyl group from a second CDP-diacylglycerol to PG. It requires a divalent metal cation cofactor.

Reactions among these elements:
1. Dihydroxyacetone phosphate + NADH => Glycerol 3-phosphate + NAD; catalysed by Glycerol-3-phosphate dehydrogenase [NAD(+)], cytoplasmic (GPD1)
2. Arachidonyl-CoA + Glycerol 3-phosphate => Coenzyme A + LysoPA(20:4(5Z,8Z,11Z,14Z)/0:0); catalysed by Glycerol-3-phosphate acyltransferase (GPAM)

Proteins:
Glycerol-3-phosphate dehydrogenase [NAD(+)], cytoplasmic (GPD1, P21695); 1-Acyl-sn-glycerol-3-phosphate acyltransferase epsilon (AGPAT5, Q9NUQ2); Phosphatidate cytidylyltransferase 2 (CDS2, O95674); CDP-diacylglycerol--glycerol-3-phosphate 3-phosphatidyltransferase, mitochondrial (PGS1, Q32NB8); Phosphatidylglycerophosphatase and protein-tyrosine phosphatase 1 (PTPMT1, Q8WUK0); Cardiolipin synthase (CRLS1, Q9UJA2); Glycerol-3-phosphate acyltransferase

Genes in the diagram:
GPAM

Metabolites:
Arachidonyl-CoA; Coenzyme A; Cytidine monophosphate; Cytidine triphosphate; Dihydroxyacetone phosphate; Eicosatrienoyl-CoA; Glycerol 3-phosphate; Hydrogen Ion; LysoPA(20:4(5Z,8Z,11Z,14Z)/0:0); NAD; NADH; PG(16:0/16:0); Phosphate; Pyrophosphate; Water

References:
PMID 16678169, PMID 21173190, PMID 22409430, PMID 18238778, PMID 16460752, PMID 24549054, PMID 7772607, PMID 14702039, PMID 17974005